Lysine metabolism in Saccharomyces cerevisiae S288C
Subsystem of Model Exported from COBRA Toolbox (hongzhonglu/yeast_GEM_multi_omics_analysis), a genome-scale metabolic model of Saccharomyces cerevisiae S288C. It holds 8 reactions and 10 genes.

reaction | equation | compartment | EC | gene rule | PMID
2-aminoadipate transaminase | 2-oxoadipic acid + L-glutamate <-> 2-oxoglutarate + L-2-aminoadipate | cytoplasm | - | YER152C or ARO8 [YGL202W] or BNA3 [YJL060W] | -
L-aminoadipate-semialdehyde dehydrogenase (NADPH) | ATP + H+ + L-2-aminoadipate + NADPH -> AMP + diphosphate + L-allysine + NADP(+) | cytoplasm | - | LYS2 [YBR115C] and LYS5 [YGL154C] | -
saccharopine dehydrogenase (NADP, L-glutamate forming) | H+ + L-allysine + L-glutamate + NADPH -> H2O + L-saccharopine + NADP(+) | cytoplasm | - | LYS9 [YNR050C] | -
saccharopine dehydrogenase (NAD, L-lysine forming) | H2O + L-saccharopine + NAD -> 2-oxoglutarate + H+ + L-lysine + NADH | cytoplasm | - | LYS1 [YIR034C] | -
2-methylcitrate dehydratase | homocitrate <-> but-1-ene-1,2,4-tricarboxylic acid + H2O | cytoplasm | - | LYS4 [YDR234W] | -
homoacontinate hydratase | but-1-ene-1,2,4-tricarboxylic acid + H2O <-> homoisocitrate | cytoplasm | - | ACO2 [YJL200C] or LYS4 [YDR234W] | -
homoisocitrate dehydrogenase | homoisocitrate + NAD -> 2-oxoadipic acid + carbon dioxide + NADH | cytoplasm | - | LYS12 [YIL094C] | -
citrate hydroxymutase | citrate <-> isocitrate | cytoplasm | - | ACO2 [YJL200C] | -

Genes: YER152C, ARO8, BNA3, LYS4, ACO2, LYS12, LYS2, LYS5, LYS1, LYS9